model_spneumoniaeR6 (BioSystemsUM/biomeneco): Methane metabolism
Organism: an organism or community that the file does not name
11 reactions and 21 genes.

reaction | equation | compartment | EC | gene rule | PMID
ATP+Acetate<=>ADP+Acetylphosphate | ATP + Acetate <=> Acetyl phosphate + ADP | cytoplasmic | 2.7.2.1 | ackA [spr1854] | -
CoA+Acetylphosphate<=>Acetyl-CoA+Orthophosphate | CoA + Acetyl phosphate <=> Acetyl-CoA + Orthophosphate | cytoplasmic | 2.3.1.8 | pta [spr1007] | -
ATP+beta-D-Fructose6-phosphate=>ADP+beta-D-Fructose1,6-bisphosphate | beta-D-Fructose 6-phosphate + ATP => ADP + beta-D-Fructose 1,6-bisphosphate | cytoplasmic | 2.7.1.11 | pfkA [spr0796] or fruB [spr0779] or lacC [spr1074] | -
5,10-Methylenetetrahydrofolate+Glycine+H2O=>Tetrahydrofolate+L-Serine | H2O + 5,10-Methylenetetrahydrofolate + Glycine => Tetrahydrofolate + L-Serine | cytoplasmic | 2.1.2.1 | glyA [spr0928] | -
2-Phospho-D-glycerate<=>3-Phospho-D-glycerate | 2-Phospho-D-glycerate <=> 3-Phospho-D-glycerate | cytoplasmic | 5.4.2.1 | gpmB [spr0219] or gpmB [spr0887] or gpmA [spr1499] | -
ATP+H2O=>ADP+Orthophosphate | H2O + ATP => Orthophosphate + ADP | cytoplasmic | 3.6.1.15, 3.6.1.3, 3.6.1.5, 3.6.1.8, 3.6.3.14, 3.6.4.1 | atpC [spr1359] or atpD [spr1360] or trkH [spr0426] or atpB [spr1365] or atpH [spr1363] or atpF [spr1364] or atpE [spr1366] or atpA [spr1362] or atpG [spr1361] | -
5,10-Methylenetetrahydrofolate+NADPH+H+=>5-Methyltetrahydrofolate+NADP+ | H+ + 5,10-Methylenetetrahydrofolate + NADPH => NADP+ + 5-Methyltetrahydrofolate | cytoplasmic | 1.5.1.20 | metF [spr0515] | -
5,10-Methylenetetrahydrofolate+NADH+H+=>5-Methyltetrahydrofolate+NAD+ | NADH + H+ + 5,10-Methylenetetrahydrofolate => 5-Methyltetrahydrofolate + NAD+ | cytoplasmic | 1.5.1.20 | metF [spr0515] | -
2-Phospho-D-glycerate<=>Phosphoenolpyruvate+H2O | 2-Phospho-D-glycerate <=> H2O + Phosphoenolpyruvate | cytoplasmic | 4.2.1.11 | eno [spr1036] | -
AMP+Phosphoenolpyruvate+Orthophosphate=>ATP+Pyruvate+H2O | AMP + Phosphoenolpyruvate + Orthophosphate => H2O + Pyruvate + ATP | cytoplasmic | 2.7.9.2 | spr0704 | -
H2O+Phosphoenolpyruvate+CO2=>Orthophosphate+Oxaloacetate | H2O + Phosphoenolpyruvate + CO2 => Oxaloacetate + Orthophosphate | cytoplasmic | 4.1.1.31 | ppc [spr0974] | -